Methionine and cysteine metabolism in Cutibacterium acnes TypeIA2 P acn31
Subsystem of AGORA2 Cutibacterium acnes TypeIA2 P acn31, a genome-scale metabolic model of Cutibacterium acnes TypeIA2 P acn31, version 2.01. It holds 17 reactions and 21 genes.

1. 3-Sulfinoalanine:NAD+ Oxidoreductase
   3-Sulfino-L-alanine + H2O + NAD+ <-> 3-Sulfinopyruvate + NADH + Ammonium  (cytosol)
   Genes: TIA2EST36_RS11255

2. homoserine O-trans-acetylase, EC 2.3.1.31
   Acetyl-CoA + L-homoserine <-> O-Acetyl-L-homoserine + CoA  (cytosol)
   Genes: 1114969.3.1266.peg

3. 3-Mercaptolactate:NAD+ Oxidoreductase, EC 1.1.1.27
   3-Mercaptolactate + NAD+ <-> H+ + 3-mercaptopyruvate + NADH  (cytosol)
   Genes: TIA2EST36_RS09640 or TIA2EST36_RS04400 or WP_041445631.1 or TIA2EST36_RS00070

4. 3-Mercaptopyruvate:Cyanide Sulfurtransferase, EC 2.8.1.2
   3-mercaptopyruvate + Sulfite -> Pyruvate + thiosulfate(2-)  (cytosol)
   Genes: TIA2EST36_RS07025

5. cysteine synthase (Thiosulfate), EC 2.5.1.47
   O-Acetyl-L-serine + Reduced thioredoxin + thiosulfate(2-) <-> Acetate + L-cysteine + H+ + Sulfite + Oxidized thioredoxin  (cytosol)
   Genes: TIA2EST36_RS04770

6. Cysteine Desulfhydrase, EC 4.4.1.1
   L-cysteine + H2O -> Hydrogen sulfide + Ammonium + Pyruvate  (cytosol)
   Genes: WP_002520374.1

7. cysteine synthase, EC 2.5.1.47
   O-Acetyl-L-serine + Hydrogen sulfide -> Acetate + L-cysteine + H+  (cytosol)
   Genes: 1114969.3.999_5.peg

8. L-methionine-S-oxide reductase, reversible, EC 1.8.4.13, 1.8.4.14
   L-Methionine Sulfoxide + Reduced thioredoxin <-> H2O + L-methionine + Oxidized thioredoxin  (cytosol)
   Genes: TIA2EST36_RS02815

9. Methionine Adenosyltransferase, EC 2.5.1.6
   ATP + H2O + L-methionine -> S-Adenosyl-L-methionine + phosphate + Diphosphate  (cytosol)
   Genes: TIA2EST36_RS05915

10. S-adenosyl-L-methionine:myricetin O-methyltransferase
   S-Adenosyl-L-methionine + 3-O-Methylmyricetin <-> S-Adenosyl-L-homocysteine + H+ + 3,5-O-Dimethylmyricetin  (cytosol)
   Genes: WP_002524506.1

11. S-adenosylhomocysteine nucleosidase reversible, EC 3.2.2.9
   S-Adenosyl-L-homocysteine + H2O <-> Adenine + S-Ribosyl-L-homocysteine  (cytosol)
   Genes: TIA2EST36_RS05420 and (TIA2EST36_RS05420 or WP_002518978.1)

12. S-ribosylhomocysteine cleavage enzyme, EC 4.4.1.21
   S-Ribosyl-L-homocysteine -> 4,5-dihydroxy-2,3-pentanedione + L-homocysteine  (cytosol)
   Genes: WP_002550628.1 or TIA2EST36_RS11915 or TIA2EST36_RS02225

13. Cystathionine Beta-Synthase, EC 4.2.1.22
   L-homocysteine + L-serine -> L-cystathionine + H2O  (cytosol)
   Genes: 1114969.3.999_5.peg

14. S-adenosyl-L-methionine:S-adenosyl-L-methionine 3-amino-3-carboxypropyltransferase
   3 S-Adenosyl-L-methionine <-> 3 5-Methylthioadenosine + 4 H+ + Nicotianamine  (cytosol)
   Genes: TIA2EST36_RS04770

15. 3-Mercaptopyruvate Sulfurtransferase, EC 2.8.1.2
   hydrogen cyanide + 3-mercaptopyruvate -> H+ + Pyruvate + thiocyanate  (cytosol)
   Genes: TIA2EST36_RS07025

16. Serine acetyltransferase (EC 2.3.1.30)
   Acetyl-CoA + L-serine -> O-Acetyl-L-serine + CoA  (cytosol)
   Genes: 1114969.3.149_3.peg or 1114969.3.1815_1.peg

17. L-Serine Ammonia-Lyase Ec:4.3.1.17
   L-serine -> Ammonium + Pyruvate  (cytosol)
   Genes: TIA2EST36_RS01965 and TIA2EST36_RS01965